purine deoxyribonucleosides degradation I in Stanieria cyanosphaera
Subsystem of Stanieria-Cyanosphaera (paromita98/RECONSTRUCTION-OF-GENOME-SCALE-METABOLIC-MODEL), a genome-scale metabolic model of Stanieria cyanosphaera. It holds 13 reactions.

1. Adenosine aminohydrolase, EC 3.5.4.4
   H2O + H+ + Adenosine → NH3 + Inosine  (cytosol)

2. inosine:phosphate alpha-D-ribosyltransferase, EC 2.4.2.1
   Phosphate + Inosine ⇌ Ribose 1-phosphate + HYXN  (cytosol)

3. Deoxyinosine:orthophosphate ribosyltransferase, EC 2.4.2.1
   Phosphate + Deoxyinosine ⇌ HYXN + deoxyribose-1-phosphate  (cytosol)

4. Deoxyguanosine:orthophosphate ribosyltransferase, EC 2.4.2.1
   Phosphate + Deoxyguanosine ⇌ Guanine + deoxyribose-1-phosphate  (cytosol)

5. guanosine:phosphate alpha-D-ribosyltransferase, EC 2.4.2.1
   Phosphate + Guanosine ⇌ Ribose 1-phosphate + Guanine  (cytosol)

6. Adenosine:phosphate alpha-D-ribosyltransferase, EC 2.4.2.1
   Phosphate + Adenosine ⇌ Adenine + Ribose 1-phosphate  (cytosol)

7. Deoxyadenosine:orthophosphate ribosyltransferase, EC 2.4.2.1
   Phosphate + Deoxyadenosine ⇌ Adenine + deoxyribose-1-phosphate  (cytosol)

8. deoxyuridine:orthophosphate 2-deoxy-D-ribosyltransferase, EC 2.4.2.1
   Phosphate + Deoxyuridine ⇌ Uracil + deoxyribose-1-phosphate  (cytosol)

9. purine-nucleoside:phosphate ribosyltransferase, EC 2.4.2.1
   Phosphate + Nebularine ⇌ Ribose 1-phosphate + Purine  (cytosol)

10. N-Ribosylnicotinamide:orthophosphate ribosyltransferase, EC 2.4.2.1
   Phosphate + N-Ribosylnicotinamide → H+ + Ribose 1-phosphate + Nicotinamide  (cytosol)

11. Nicotinate D-ribonucleoside:orthophosphate ribosyltransferase, EC 2.4.2.1
   Phosphate + Nicotinate D-ribonucleoside → H+ + Ribose 1-phosphate + Niacin  (cytosol)

12. Xanthosine:orthophosphate ribosyltransferase, EC 2.4.2.1
   Phosphate + Xanthosine → Ribose 1-phosphate + XAN  (cytosol)

13. Deoxyadenosine aminohydrolase, EC 3.5.4.4
   H2O + H+ + Deoxyadenosine → NH3 + Deoxyinosine  (cytosol)